A KEGG organism pathway
Organism: Enterobacter lignolyticus G5 (Prokaryotes > Bacteria > Enterobacteria > Pluralibacter) (part 8 of 10)
Derived from the reference map by orthology, which does not show that the pathway is active here.

Further reactions:
  dAMP <=> Deoxyadenosine. dAMP + H2O <=> Deoxyadenosine + Orthophosphate (R02088, EC 3.1.3.5, 3.1.3.89). Catalysed by 5'-nucleotidase: AO703_06605; 5'/3'-nucleotidase: surE; 5'-deoxynucleotidase: AO703_14675; 5'-nucleotidase / UDP-sugar diphosphatase: ushA.
  Deoxyadenosine <=> Deoxyinosine. Deoxyadenosine + H2O <=> Deoxyinosine + Ammonia (R02556, EC 3.5.4.4). Catalysed by adenosine deaminase: AO703_11150.
  Deoxyadenosine <=> Adenine. Deoxyadenosine + Orthophosphate <=> Adenine + 2-Deoxy-D-ribose 1-phosphate (R02557, EC 2.4.2.1). Catalysed by purine-nucleoside phosphorylase: deoD.
  ATP <=> dATP. ATP + Formate <=> dATP + CO2 + H2O (R11634, EC 1.1.98.6). Catalysed by ribonucleoside-triphosphate reductase (formate): AO703_02355.
  Dimethyl sulfide <=> Dimethyl sulfoxide. Dimethyl sulfide + Menaquinone + H2O <=> Dimethyl sulfoxide + Menaquinol (R09501, EC 1.8.5.3). Catalysed by anaerobic dimethyl sulfoxide reductase subunit A: AO703_07745; anaerobic dimethyl sulfoxide reductase subunit B: AO703_07750; anaerobic dimethyl sulfoxide reductase subunit C: AO703_07755.
  L-Methionine <=> L-Methionine S-oxide. L-Methionine + Thioredoxin disulfide + H2O <=> L-Methionine S-oxide + Thioredoxin (R02025, EC 1.8.4.14). Catalysed by L-methionine (R)-S-oxide reductase: AO703_12380.
  Cob(I)yrinate a,c diamide <=> Adenosyl cobyrinate a,c diamide. Cob(I)yrinate a,c diamide + ATP <=> Adenosyl cobyrinate a,c diamide + Triphosphate (R05220, EC 2.5.1.17). Catalysed by cob(I)alamin adenosyltransferase: AO703_09650, AO703_13315.
  1-(5'-Phosphoribosyl)-5-amino-4-imidazolecarboxamide <=> 5-Amino-4-imidazolecarboxyamide. 1-(5'-Phosphoribosyl)-5-amino-4-imidazolecarboxamide + Diphosphate <=> 5-Amino-4-imidazolecarboxyamide + 5-Phospho-alpha-D-ribose 1-diphosphate (R04378, EC 2.4.2.7). Catalysed by adenine phosphoribosyltransferase: AO703_05395.
  IMP <=> Inosine. ATP + Inosine <=> ADP + IMP (R01131, EC 2.7.1.73). Catalysed by inosine kinase: AO703_05430.
  Hypoxanthine <=> Adenine. Adenine + H2O <=> Hypoxanthine + Ammonia (R01244, EC 3.5.4.2). Catalysed by adenine deaminase: AO703_07220, AO703_14015.
  Hypoxanthine <=> Deoxyinosine. Deoxyinosine + Orthophosphate <=> Hypoxanthine + 2-Deoxy-D-ribose 1-phosphate (R02748, EC 2.4.2.1). Catalysed by purine-nucleoside phosphorylase: deoD.
  IMP <=> Hypoxanthine. IMP + Diphosphate <=> Hypoxanthine + 5-Phospho-alpha-D-ribose 1-diphosphate (R01132, EC 2.4.2.8). Catalysed by hypoxanthine phosphoribosyltransferase: AO703_03900.
  IMP <=> GMP. IMP + Ammonia + NADP+ <=> GMP + NADPH + H+ (R01134, EC 1.7.1.7). Catalysed by GMP reductase: AO703_03790.
  Dimethylallyl diphosphate <=> tRNA containing 6-isopentenyladenosine. Dimethylallyl diphosphate + tRNA adenine <=> Diphosphate + tRNA containing 6-isopentenyladenosine (R01122, EC 2.5.1.75). Catalysed by tRNA dimethylallyltransferase: miaA (AO703_02015).
  3-Methyl-2-oxobutanoic acid <=> L-Valine. L-Valine + Pyruvate <=> 3-Methyl-2-oxobutanoic acid + L-Alanine (R01215, EC 2.6.1.66). Catalysed by valine--pyruvate aminotransferase: avtA (AO703_20590); alanine-synthesizing transaminase: AO703_14670.
  2-Oxobutanoate <=> Propanoyl-CoA. 2-Oxobutanoate + CoA <=> Propanoyl-CoA + Formate (R06987, EC 2.3.1.54). Catalysed by formate C-acetyltransferase: AO703_07775, AO703_18515.
  alpha-D-Glucose <=> D-Fructose (R00878, EC 5.3.1.5). Catalysed by xylose isomerase: AO703_20555.
  D-Fructose <=> D-Fructose 6-phosphate. ATP + D-Fructose <=> ADP + D-Fructose 6-phosphate (R00760, EC 2.7.1.4). Catalysed by fructokinase: AO703_04895.
  D-Fructose 1-phosphate <=> Glycerone phosphate. D-Fructose 1-phosphate <=> Glycerone phosphate + D-Glyceraldehyde (R02568, EC 4.1.2.13). Catalysed by fructose-bisphosphate aldolase, class II: AO703_01545, AO703_17430; fructose-bisphosphate aldolase, class I: AO703_13945.
  D-Fructose 1-phosphate <=> D-Fructose 1,6-bisphosphate. ATP + D-Fructose 1-phosphate <=> ADP + D-Fructose 1,6-bisphosphate (R13203, EC 2.7.1.56). Catalysed by 1-phosphofructokinase: fruK (AO703_14270).
  D-Mannose <=> D-Mannose 6-phosphate. Protein N(pi)-phospho-L-histidine + D-Mannose <=> Protein histidine + D-Mannose 6-phosphate (R02630, EC 2.7.1.191). Catalysed by mannose PTS system EIIAB component: AO703_12300; mannose PTS system EIIC component: AO703_03450, AO703_12305; mannose PTS system EIID component: AO703_12310.
  D-Fructose <=> D-Fructose 1-phosphate. Protein N(pi)-phospho-L-histidine + D-Fructose <=> Protein histidine + D-Fructose 1-phosphate (R03232, EC 2.7.1.202). Catalysed by fructose PTS system EIIBC or EIIC component: AO703_14265.
  alpha-D-Glucose <=> beta-D-Glucose (R01602, EC 5.1.3.3). Catalysed by aldose 1-epimerase: galM.
  beta-D-Glucose <=> beta-D-Glucose 6-phosphate. ATP + beta-D-Glucose <=> ADP + beta-D-Glucose 6-phosphate (R01600, EC 2.7.1.2). Catalysed by glucokinase: glk.
  alpha-D-Glucose 6-phosphate <=> alpha-D-Glucose. Protein N(pi)-phospho-L-histidine + D-Glucose <=> Protein histidine + alpha-D-Glucose 6-phosphate (R02738, EC 2.7.1.199). Catalysed by sugar PTS system EIIA component: AO703_15180; glucose PTS system EIICB or EIICBA component: AO703_08760; maltose/glucose PTS system EIICB component: AO703_11140, AO703_16890, AO703_18625; glucose PTS system EIICBA or EIICB component: AO703_05570.
  CTP <=> CMP. CTP + H2O <=> CMP + Diphosphate (R00515, EC 3.6.1.65, 3.6.1.9, 3.6.1.-). Catalysed by nucleoside triphosphate diphosphatase: mazG; nucleoside triphosphate pyrophosphatase: AO703_19105; (d)CTP diphosphatase: AO703_09225.
  CMP <=> Cytosine. CMP + H2O <=> Cytosine + D-Ribose 5-phosphate (R00510, EC 3.2.2.10). Catalysed by pyrimidine/purine-5'-nucleotide nucleosidase: AO703_16960.
  CMP <=> Cytidine. CMP + H2O <=> Cytidine + Orthophosphate (R00511, EC 3.1.3.5, 3.1.3.-). Catalysed by 5'-nucleotidase: AO703_06605; 5'/3'-nucleotidase: surE; pyrimidine 5'-nucleotidase: AO703_03135; 5'-nucleotidase / UDP-sugar diphosphatase: ushA.
  Cytidine <=> Uridine. Cytidine + H2O <=> Uridine + Ammonia (R01878, EC 3.5.4.5). Catalysed by cytidine deaminase: AO703_14150.
  Uridine <=> Uracil. Uridine + H2O <=> Uracil + D-Ribose (R01080, EC 3.2.2.3, 3.2.2.8). Catalysed by pyrimidine-specific ribonucleoside hydrolase: rihA (AO703_06505); non-specific riboncleoside hydrolase: AO703_03430.
  Uracil <=> Cytosine. Cytosine + H2O <=> Uracil + Ammonia (R00974, EC 3.5.4.1). Catalysed by cytosine/creatinine deaminase: AO703_19610.
  Uracil <=> Pseudouridine 5'-phosphate. Uracil + D-Ribose 5-phosphate <=> Pseudouridine 5'-phosphate + H2O (R01055, EC 4.2.1.70). Catalysed by pseudouridylate synthase: AO703_14255.
  Cytidine <=> Cytosine. Cytidine + H2O <=> Cytosine + D-Ribose (R02137, EC 3.2.2.8). Catalysed by pyrimidine-specific ribonucleoside hydrolase: rihA; non-specific riboncleoside hydrolase: AO703_03430.
  Cytidine <=> Cytosine. Cytidine + Orthophosphate <=> Cytosine + alpha-D-Ribose 1-phosphate (R02296, EC 2.4.2.2). Catalysed by purine/pyrimidine-nucleoside phosphorylase: AO703_04885.
  CMP <=> Cytidine. ATP + Cytidine <=> ADP + CMP (R00513, EC 2.7.1.48). Catalysed by uridine kinase: AO703_13845.
  CMP <=> Cytidine. UTP + Cytidine <=> UDP + CMP (R00516). Catalysed by uridine kinase: AO703_13845.
  CMP <=> Cytidine. GTP + Cytidine <=> GDP + CMP (R00517, EC 2.7.1.48). Catalysed by uridine kinase: AO703_13845.
  CMP <=> Cytidine. dATP + Cytidine <=> dADP + CMP (R01548). Catalysed by uridine kinase: AO703_13845.
  CMP <=> Cytidine. dGTP + Cytidine <=> dGDP + CMP (R02091). Catalysed by uridine kinase: AO703_13845.
  CMP <=> Cytidine. dCTP + Cytidine <=> dCDP + CMP (R02371). Catalysed by uridine kinase: AO703_13845.
  CMP <=> Cytidine. dUTP + Cytidine <=> dUDP + CMP (R02372). Catalysed by uridine kinase: AO703_13845.
  CDP <=> CMP. ATP + CMP <=> ADP + CDP (R00512, EC 2.7.4.25). Catalysed by CMP/dCMP kinase: cmk (AO703_07800).
  dCTP <=> dCMP. dCTP + H2O <=> dCMP + Diphosphate (R01668, EC 3.6.1.65). Catalysed by (d)CTP diphosphatase: AO703_09225.
  dCTP <=> dUTP. dCTP + H2O <=> dUTP + Ammonia (R02325, EC 3.5.4.13). Catalysed by dCTP deaminase: AO703_13840.
  dUDP <=> dUMP. ATP + dUMP <=> ADP + dUDP (R02098, EC 2.7.4.9). Catalysed by dTMP kinase: AO703_08745.
  dUTP <=> UTP. UTP + Formate <=> dUTP + CO2 + H2O (R11635, EC 1.1.98.6). Catalysed by ribonucleoside-triphosphate reductase (formate): AO703_02355.
  CTP <=> dCTP. CTP + Formate <=> dCTP + CO2 + H2O (R11636, EC 1.1.98.6). Catalysed by ribonucleoside-triphosphate reductase (formate): AO703_02355.
  Cadaverine <=> 5-Aminopentanal. Cadaverine + H2O + Oxygen <=> 5-Aminopentanal + Ammonia + Hydrogen peroxide (R06740, EC 1.4.3.21). Catalysed by primary-amine oxidase: tynA (AO703_10115).
  L-Serine <=> D-Serine (R00589, EC 5.1.1.10). Catalysed by amino-acid racemase: AO703_17155.
  D-Serine <=> Pyruvate. D-Serine <=> Pyruvate + Ammonia (R00221, EC 4.3.1.18). Catalysed by D-serine dehydratase: AO703_21365.
  L-Serine <=> Dehydroalanine. L-Serine <=> Dehydroalanine + H2O (R00590, EC 4.3.1.17). Catalysed by L-serine dehydratase: AO703_12290, AO703_16970, AO703_18505.
  L-Serine <=> L-Cysteine. L-Serine + Hydrogen sulfide <=> L-Cysteine + H2O (R00891, EC 4.2.1.22). Catalysed by cystathionine beta-synthase: AO703_18230.
  L-Serine <=> 5,10-Methylenetetrahydromethanopterin. L-Serine + 5,6,7,8-Tetrahydromethanopterin <=> 5,10-Methylenetetrahydromethanopterin + Glycine + H2O (R09099, EC 2.1.2.1). Catalysed by glycine hydroxymethyltransferase: AO703_15825.
  D-Glycerate <=> 2-Hydroxy-3-oxopropanoate. D-Glycerate + NAD+ <=> 2-Hydroxy-3-oxopropanoate + NADH + H+ (R01745, EC 1.1.1.60). Catalysed by 2-hydroxy-3-oxopropionate reductase: AO703_04450.
  D-Glycerate <=> 2-Hydroxy-3-oxopropanoate. D-Glycerate + NADP+ <=> 2-Hydroxy-3-oxopropanoate + NADPH + H+ (R01747, EC 1.1.1.60). Catalysed by 2-hydroxy-3-oxopropionate reductase: AO703_04450.
  Chitobiose <=> N-Acetyl-D-glucosamine. Chitobiose + H2O <=> 2 N-Acetyl-D-glucosamine (R00022, EC 3.2.1.52). Catalysed by beta-N-acetylhexosaminidase: AO703_08785; hexosaminidase: AO703_02400.
  Uroporphyrinogen I <=> Coproporphyrinogen I. Uroporphyrinogen I <=> Coproporphyrinogen I + 4 CO2 (R04972, EC 4.1.1.37). Catalysed by uroporphyrinogen decarboxylase: hemE.
  Heme <=> Heme O. Heme + H2O + trans,trans-Farnesyl diphosphate <=> Heme O + Diphosphate (R07411, EC 2.5.1.141). Catalysed by heme o synthase: AO703_05125.
  Hydroxyproline <=> L-1-Pyrroline-3-hydroxy-5-carboxylate. Hydroxyproline + NAD+ <=> L-1-Pyrroline-3-hydroxy-5-carboxylate + NADH + H+ (R03291, EC 1.5.1.2). Catalysed by pyrroline-5-carboxylate reductase: AO703_04860.
  Hydroxyproline <=> L-1-Pyrroline-3-hydroxy-5-carboxylate. Hydroxyproline + NADP+ <=> L-1-Pyrroline-3-hydroxy-5-carboxylate + NADPH + H+ (R03293, EC 1.5.1.2). Catalysed by pyrroline-5-carboxylate reductase: AO703_04860.
  alpha-D-Ribose 1-phosphate <=> D-Ribose 5-phosphate (R01057, EC 5.4.2.2, 5.4.2.7). Catalysed by phosphoglucomutase: AO703_06670; phosphopentomutase: AO703_03175, AO703_19650.
  UMP <=> UTP. UTP + H2O <=> UMP + Diphosphate (R00662, EC 3.6.1.9, 3.6.1.-). Catalysed by nucleoside triphosphate diphosphatase: mazG; nucleoside triphosphate pyrophosphatase: AO703_19105; UTP pyrophosphatase: AO703_18395.
  UMP <=> Uridine. UMP + H2O <=> Uridine + Orthophosphate (R00963, EC 3.1.3.5, 3.1.3.-). Catalysed by 5'-nucleotidase: AO703_06605; 5'/3'-nucleotidase: surE; pyrimidine 5'-nucleotidase: AO703_03135; 5'-nucleotidase / UDP-sugar diphosphatase: ushA.
  UMP <=> Uracil. UMP + Diphosphate <=> Uracil + 5-Phospho-alpha-D-ribose 1-diphosphate (R00966, EC 2.4.2.9). Catalysed by uracil phosphoribosyltransferase: upp (AO703_15490).
  UMP <=> Uridine. UTP + Uridine <=> UDP + UMP (R00967). Catalysed by uridine kinase: AO703_13845.
  UMP <=> Uridine. GTP + Uridine <=> GDP + UMP (R00968, EC 2.7.1.48). Catalysed by uridine kinase: AO703_13845.
  UMP <=> Uridine. ITP + Uridine <=> IDP + UMP (R00970). Catalysed by uridine kinase: AO703_13845.
  UMP <=> Uridine. dGTP + Uridine <=> dGDP + UMP (R01880). Catalysed by uridine kinase: AO703_13845.
  UMP <=> Uridine. dTTP + Uridine <=> dTDP + UMP (R02097). Catalysed by uridine kinase: AO703_13845.
  UMP <=> Uridine. dCTP + Uridine <=> dCDP + UMP (R02327). Catalysed by uridine kinase: AO703_13845.
  UMP <=> Uridine. dUTP + Uridine <=> dUDP + UMP (R02332). Catalysed by uridine kinase: AO703_13845.
  UMP <=> Uracil. UMP + H2O <=> Uracil + D-Ribose 5-phosphate (R12955, EC 3.2.2.10). Catalysed by pyrimidine/purine-5'-nucleotide nucleosidase: AO703_16960.
  Riboflavin <=> FMN. FMN + H2O <=> Riboflavin + Orthophosphate (R00548, EC 3.1.3.102, 3.1.3.2). Catalysed by acid phosphatase (class B): aphA (AO703_01385); acid phosphatase (class A): AO703_09175; FMN hydrolase / 5-amino-6-(5-phospho-D-ribitylamino)uracil phosphatase: AO703_07445; FMN hydrolase / 5-amino-6-(5-phospho-D-ribitylamino)uracil phosphatase: AO703_00775.
  Thiamin diphosphate <=> Thiamin monophosphate. Thiamin diphosphate + H2O <=> Thiamin monophosphate + Orthophosphate (R00615, EC 3.6.1.-). Catalysed by ribosome biogenesis GTPase / thiamine phosphate phosphatase: AO703_01965.
  Thiamin diphosphate <=> Thiamin triphosphate. Thiamin diphosphate + ADP <=> Thiamin triphosphate + AMP (R11319, EC 2.7.4.3). Catalysed by adenylate kinase: adk.
  Inositol 1-phosphate <=> myo-Inositol. Inositol 1-phosphate + H2O <=> myo-Inositol + Orthophosphate (R01185, EC 3.1.3.25). Catalysed by myo-inositol-1(or 4)-monophosphatase: AO703_15745.
  myo-Inositol <=> 2,4,6/3,5-Pentahydroxycyclohexanone. myo-Inositol + NAD+ <=> 2,4,6/3,5-Pentahydroxycyclohexanone + NADH + H+ (R01183, EC 1.1.1.18). Catalysed by myo-inositol 2-dehydrogenase / D-chiro-inositol 1-dehydrogenase: AO703_15565, AO703_18125, AO703_18135.
  2,4,6/3,5-Pentahydroxycyclohexanone <=> 3D-3,5/4-Trihydroxycyclohexane-1,2-dione. 2,4,6/3,5-Pentahydroxycyclohexanone <=> 3D-3,5/4-Trihydroxycyclohexane-1,2-dione + H2O (R02782, EC 4.2.1.44). Catalysed by inosose dehydratase: AO703_15535, AO703_18145.
  3D-3,5/4-Trihydroxycyclohexane-1,2-dione <=> 5-Deoxy-D-glucuronate. 3D-3,5/4-Trihydroxycyclohexane-1,2-dione + H2O <=> 5-Deoxy-D-glucuronate (R08603, EC 3.7.1.22). Catalysed by 3D-(3,5/4)-trihydroxycyclohexane-1,2-dione acylhydrolase (decyclizing): AO703_15570, AO703_18105.
  5-Deoxy-D-glucuronate <=> 2-Deoxy-5-keto-D-gluconic acid (R08503, EC 5.3.1.30). Catalysed by 5-deoxy-glucuronate isomerase: AO703_15530, AO703_18100.
  Menaquinone <=> Menaquinol. Menaquinone + H+ + NADH <=> Menaquinol + NAD+ (R02964, EC 1.6.5.2). Catalysed by NAD(P)H dehydrogenase (quinone): AO703_02780; NAD(P)H dehydrogenase (quinone): AO703_08345; NAD(P)H dehydrogenase (quinone): AO703_02185.
  2-Polyprenyl-6-methoxyphenol <=> 2-Polyprenyl-6-methoxy-1,4-benzoquinone. 2-Polyprenyl-6-methoxyphenol + Oxygen <=> 2-Polyprenyl-6-methoxy-1,4-benzoquinone + H2O (R08773, EC 1.14.13.-). Catalysed by 2-octaprenyl-6-methoxyphenol hydroxylase: AO703_17350.
  2-Polyprenyl-6-methoxy-1,4-benzoquinone <=> 2-Polyprenyl-3-methyl-6-methoxy-1,4-benzoquinone. 2-Polyprenyl-6-methoxy-1,4-benzoquinone + S-Adenosyl-L-methionine <=> 2-Polyprenyl-3-methyl-6-methoxy-1,4-benzoquinone + S-Adenosyl-L-homocysteine (R08774). Catalysed by demethylmenaquinone methyltransferase / 2-methoxy-6-polyprenyl-1,4-benzoquinol methylase: ubiE.
  2-Polyprenyl-3-methyl-6-methoxy-1,4-benzoquinone <=> 2-Polyprenyl-3-methyl-5-hydroxy-6-methoxy-1,4-benzoquinone. 2-Polyprenyl-3-methyl-6-methoxy-1,4-benzoquinone + Reduced acceptor + Oxygen <=> 2-Polyprenyl-3-methyl-5-hydroxy-6-methoxy-1,4-benzoquinone + Acceptor + H2O (R08775, EC 1.14.13.-). Catalysed by 3-demethoxyubiquinol 3-hydroxylase: ubiF.
  Links Ubiquinol and Ubiquinone. 2 Ubiquinol + Oxygen + 4 H+ <=> 2 Ubiquinone + 2 H2O + 4 H+ (R11325, EC 7.1.1.7). Catalysed by cytochrome bd ubiquinol oxidase subunit I: AO703_06865, AO703_10270; cytochrome bd ubiquinol oxidase subunit II: AO703_06870, AO703_10265.
  Links Ubiquinol and Ubiquinone. 2 Ubiquinol + Oxygen + 8 H+ <=> 2 Ubiquinone + 2 H2O + 8 H+ (R11335, EC 7.1.1.3). Catalysed by cytochrome o ubiquinol oxidase subunit II: AO703_05145; cytochrome o ubiquinol oxidase subunit I: AO703_05140.
  meso-2,6-Diaminoheptanedioate <=> UDP-N-acetylmuramoyl-L-alanyl-gamma-D-glutamyl-meso-2,6-diaminopimelate. ATP + UDP-N-acetylmuramoyl-L-alanyl-D-glutamate + meso-2,6-Diaminoheptanedioate <=> ADP + Orthophosphate + UDP-N-acetylmuramoyl-L-alanyl-gamma-D-glutamyl-meso-2,6-diaminopimelate (R02788, EC 6.3.2.13). Catalysed by UDP-N-acetylmuramoyl-L-alanyl-D-glutamate--2,6-diaminopimelate ligase: murE (AO703_03700).
  UDP-N-acetylmuramoyl-L-alanyl-gamma-D-glutamyl-meso-2,6-diaminopimelate <=> UDP-N-acetylmuramoyl-L-alanyl-D-glutamyl-6-carboxy-L-lysyl-D-alanyl-D-alanine. ATP + UDP-N-acetylmuramoyl-L-alanyl-gamma-D-glutamyl-meso-2,6-diaminopimelate + D-Alanyl-D-alanine <=> ADP + Orthophosphate + UDP-N-acetylmuramoyl-L-alanyl-D-glutamyl-6-carboxy-L-lysyl-D-alanyl-D-alanine (R04617, EC 6.3.2.10). Catalysed by UDP-N-acetylmuramoyl-tripeptide--D-alanyl-D-alanine ligase: murF (AO703_03705).
  UDP-N-acetylmuramoyl-L-alanyl-D-glutamyl-6-carboxy-L-lysyl-D-alanyl-D-alanine <=> Undecaprenyl-diphospho-N-acetylmuramoyl-L-alanyl-D-glutamyl-meso-2,6-diaminopimeloyl-D-alanyl-D-alanine. UDP-N-acetylmuramoyl-L-alanyl-D-glutamyl-6-carboxy-L-lysyl-D-alanyl-D-alanine + di-trans,poly-cis-Undecaprenyl phosphate <=> UMP + Undecaprenyl-diphospho-N-acetylmuramoyl-L-alanyl-D-glutamyl-meso-2,6-diaminopimeloyl-D-alanyl-D-alanine (R05630, EC 2.7.8.13). Catalysed by phospho-N-acetylmuramoyl-pentapeptide-transferase: mraY (AO703_03710).
  Undecaprenyl-diphospho-N-acetylmuramoyl-L-alanyl-D-glutamyl-meso-2,6-diaminopimeloyl-D-alanyl-D-alanine <=> Undecaprenyl-diphospho-N-acetylmuramoyl-(N-acetylglucosamine)-L-alanyl-D-glutamyl-meso-2,6-diaminopimeloyl-D-alanyl-D-alanine. Undecaprenyl-diphospho-N-acetylmuramoyl-L-alanyl-D-glutamyl-meso-2,6-diaminopimeloyl-D-alanyl-D-alanine + UDP-N-acetyl-alpha-D-glucosamine <=> Undecaprenyl-diphospho-N-acetylmuramoyl-(N-acetylglucosamine)-L-alanyl-D-glutamyl-meso-2,6-diaminopimeloyl-D-alanyl-D-alanine + UDP (R05032, EC 2.4.1.227). Catalysed by UDP-N-acetylglucosamine--N-acetylmuramyl-(pentapeptide) pyrophosphoryl-undecaprenol N-acetylglucosamine transferase: murG (AO703_03725).
  UDP-glucose <=> D-Glucose 1-phosphate. UDP-glucose + H2O <=> UMP + D-Glucose 1-phosphate (R00287, EC 3.6.1.9). Catalysed by nucleoside triphosphate diphosphatase: mazG.
  Sucrose <=> D-Glucose + D-Fructose. Sucrose + H2O <=> D-Fructose + D-Glucose (R00801, EC 3.2.1.20). Catalysed by alpha-glucosidase: AO703_04930, AO703_07320.
  alpha,alpha-Trehalose <=> D-Glucose. alpha,alpha-Trehalose + H2O <=> 2 D-Glucose (R00010, EC 3.2.1.28). Catalysed by alpha,alpha-trehalase: treA (AO703_12155).
  UDP-glucose <=> alpha,alpha'-Trehalose 6-phosphate. UDP-glucose + alpha-D-Glucose 6-phosphate <=> UDP + alpha,alpha'-Trehalose 6-phosphate (R02737, EC 2.4.1.15). Catalysed by trehalose 6-phosphate synthase: AO703_13995.
  alpha,alpha'-Trehalose 6-phosphate <=> D-Glucose. H2O + alpha,alpha'-Trehalose 6-phosphate <=> D-Glucose + D-Glucose 6-phosphate (R00837, EC 3.2.1.93). Catalysed by trehalose-6-phosphate hydrolase: AO703_02380.
  UDP-glucose <=> Cellulose. UDP-glucose + Cellulose <=> UDP + Cellulose (R02889, EC 2.4.1.12). Catalysed by cellulose synthase (UDP-forming): bcsA (AO703_20370).
  Cellobiose <=> D-Glucose. Cellobiose + H2O <=> 2 D-Glucose (R00306, EC 3.2.1.21). Catalysed by beta-glucosidase: AO703_14095.
  Cellodextrin <=> Cellobiose. Cellodextrin + (n-2) H2O <=> (n-2) D-Glucose + Cellobiose (R02887, EC 3.2.1.21). Catalysed by beta-glucosidase: AO703_14095.
  beta-D-Glucoside <=> D-Glucose. beta-D-Glucoside + H2O <=> D-Glucose + ROH (R03527, EC 3.2.1.21). Catalysed by beta-glucosidase: AO703_14095.
  D-Glucuronolactone <=> D-Glucarate. D-Glucuronolactone + NAD+ + 2 H2O <=> D-Glucarate + NADH + H+ (R02957, EC 1.2.1.3). Catalysed by aldehyde dehydrogenase (NAD+): AO703_17800.
  L-Gulonate <=> D-Fructuronate. L-Gulonate + NAD+ <=> D-Fructuronate + NADH + H+ (R10848, EC 1.1.1.380). Catalysed by L-gulonate 5-dehydrogenase: AO703_10625.
  3-Dehydro-L-gulonate <=> (4R,5S)-4,5,6-Trihydroxy-2,3-dioxohexanoate. 3-Dehydro-L-gulonate + NAD+ <=> (4R,5S)-4,5,6-Trihydroxy-2,3-dioxohexanoate + NADH + H+ (R02637, EC 1.1.1.130). Catalysed by 3-dehydro-L-gulonate 2-dehydrogenase: AO703_20620.
  3-Dehydro-L-gulonate <=> (4R,5S)-4,5,6-Trihydroxy-2,3-dioxohexanoate. 3-Dehydro-L-gulonate + NADP+ <=> (4R,5S)-4,5,6-Trihydroxy-2,3-dioxohexanoate + NADPH + H+ (R02639, EC 1.1.1.130). Catalysed by 3-dehydro-L-gulonate 2-dehydrogenase: AO703_20620.
  3-Dehydro-L-gulonate <=> 3-Dehydro-L-gulonate 6-phosphate. 3-Dehydro-L-gulonate + ATP <=> 3-Dehydro-L-gulonate 6-phosphate + ADP (R07127, EC 2.7.1.53). Catalysed by L-xylulokinase: AO703_20640.
  L-Xylulose <=> L-Xylulose 5-phosphate. ATP + L-Xylulose <=> ADP + L-Xylulose 5-phosphate (R01901, EC 2.7.1.53). Catalysed by L-xylulokinase: AO703_20640.
  L-Xylulose <=> L-Xylulose 1-phosphate. ATP + L-Xylulose <=> ADP + L-Xylulose 1-phosphate (R01902, EC 2.7.1.5). Catalysed by rhamnulokinase: AO703_00085.
  L-Xylulose 1-phosphate <=> Glycolaldehyde. L-Xylulose 1-phosphate <=> Glycerone phosphate + Glycolaldehyde (R01785, EC 4.1.2.19). Catalysed by rhamnulose-1-phosphate aldolase: AO703_00075.
  L-Arabinose <=> L-Ribulose (R01761, EC 5.3.1.4). Catalysed by L-arabinose isomerase: AO703_03590.
  O-Succinyl-L-homoserine <=> 2-Oxobutanoate. O-Succinyl-L-homoserine + H2O <=> 2-Oxobutanoate + Succinate + Ammonia (R00999, EC 2.5.1.48). Catalysed by cystathionine gamma-synthase: AO703_00200.
  O-Succinyl-L-homoserine <=> L-Homocysteine. O-Succinyl-L-homoserine + Hydrogen sulfide <=> L-Homocysteine + Succinate (R01288, EC 2.5.1.48). Catalysed by cystathionine gamma-synthase: AO703_00200.
  Indolepyruvate <=> Indole-3-acetaldehyde. Indolepyruvate <=> Indole-3-acetaldehyde + CO2 (R01974, EC 4.1.1.74). Catalysed by indolepyruvate decarboxylase: AO703_15060.
  Indole-3-acetaldehyde <=> Indole-3-acetate. Indole-3-acetaldehyde + NAD+ + H2O <=> Indole-3-acetate + NADH + H+ (R02678, EC 1.2.1.3). Catalysed by aldehyde dehydrogenase (NAD+): AO703_17800.
  Phenylacetyl-CoA <=> Phenylacetic acid. Phenylacetyl-CoA + H2O <=> Phenylacetic acid + CoA (R09840, EC 3.1.2.-). Catalysed by acyl-CoA thioesterase: AO703_10165.
  3,4-Dihydroxyphenylacetaldehyde <=> 3,4-Dihydroxyphenylacetate. 3,4-Dihydroxyphenylacetaldehyde + NAD+ + H2O <=> 3,4-Dihydroxyphenylacetate + NADH + H+ (R03300, EC 1.2.1.39). Catalysed by phenylacetaldehyde dehydrogenase: AO703_10105.
  3-Hydroxyanthranilate <=> Cinnavalininate. 2 3-Hydroxyanthranilate + 4 Oxygen <=> Cinnavalininate + 2 Superoxide + 2 Hydrogen peroxide + 2 H+ (R02670, EC 1.11.1.21, 1.11.1.6). Catalysed by catalase: AO703_03045; catalase-peroxidase: AO703_00330.
  Nicotinate D-ribonucleotide <=> Nicotinate. Nicotinate D-ribonucleotide + Diphosphate + ADP + Orthophosphate <=> Nicotinate + 5-Phospho-alpha-D-ribose 1-diphosphate + ATP + H2O + H+ (R01724, EC 6.3.4.21). Catalysed by nicotinate phosphoribosyltransferase: AO703_07905.
  Nicotinate <=> Nicotinamide. Nicotinamide + H2O <=> Nicotinate + Ammonia (R01268, EC 3.5.1.19). Catalysed by nicotinamidase/pyrazinamidase: AO703_09155.
  Nicotinate D-ribonucleotide <=> Deamino-NAD+. Deamino-NAD+ + H2O <=> AMP + Nicotinate D-ribonucleotide (R03004, EC 3.6.1.22, 3.6.1.9). Catalysed by NAD+ diphosphatase: nudC (AO703_01120); nucleoside triphosphate diphosphatase: mazG.
  Nicotinate D-ribonucleotide <=> Nicotinate D-ribonucleoside. Nicotinate D-ribonucleotide + H2O <=> Nicotinate D-ribonucleoside + Orthophosphate (R03346, EC 3.1.3.5). Catalysed by 5'-nucleotidase: AO703_06605; 5'/3'-nucleotidase: surE; 5'-nucleotidase / UDP-sugar diphosphatase: ushA.
  Nicotinate D-ribonucleoside <=> Nicotinate. Nicotinate D-ribonucleoside + Orthophosphate <=> Nicotinate + alpha-D-Ribose 1-phosphate + H+ (R02295, EC 2.4.2.1). Catalysed by purine-nucleoside phosphorylase: deoD.
  NAD+ <=> NADP+. ATP + NAD+ <=> ADP + NADP+ (R00104, EC 2.7.1.23). Catalysed by NAD+ kinase: ppnK (AO703_16260).
  NAD+ <=> NADP+. NADPH + NAD+ <=> NADP+ + NADH (R00112, EC 1.6.1.1). Catalysed by NAD(P) transhydrogenase: AO703_00435.
  NAD+ <=> Nicotinamide. NAD+ + Histone N6-acetyl-L-lysine + H2O <=> Nicotinamide + Histone-L-lysine + O-Acetyl-ADP-ribose + H+ (R10633, EC 2.3.1.286). Catalysed by NAD-dependent protein deacetylase/lipoamidase: AO703_08850.
  NAD+ <=> Nicotinamide. NAD+ + Protein N6-acetyl-L-lysine + H2O <=> Nicotinamide + Protein lysine + O-Acetyl-ADP-ribose + H+ (R10634, EC 2.3.1.286). Catalysed by NAD-dependent protein deacetylase/lipoamidase: AO703_08850.
  NAD+ <=> NADP+. NADPH + NAD+ + H+ <=> NADP+ + NADH + H+ (R13176, EC 7.1.1.1). Catalysed by proton-translocating NAD(P)+ transhydrogenase subunit alpha: pntA (AO703_10980); proton-translocating NAD(P)+ transhydrogenase subunit beta: pntB (AO703_10975).
  dGDP <=> dGTP. dGTP + Pyruvate <=> dGDP + Phosphoenolpyruvate (R01858, EC 2.7.1.40). Catalysed by pyruvate kinase: AO703_11550, AO703_12495.
  dGDP <=> dGMP. ATP + dGMP <=> ADP + dGDP (R02090, EC 2.7.4.8). Catalysed by guanylate kinase: gmk.
  dCDP <=> dCMP. ATP + dCMP <=> ADP + dCDP (R01665, EC 2.7.4.25). Catalysed by CMP/dCMP kinase: cmk.
  L-Alanine <=> D-Alanine (R00401, EC 5.1.1.1). Catalysed by alanine racemase: alr (AO703_01375), AO703_12185.
  Formate <=> CO2. Formate + NAD+ <=> H+ + CO2 + NADH (R00519, EC 1.17.1.9). Catalysed by formate dehydrogenase major subunit: AO703_00035, AO703_00040; formate dehydrogenase iron-sulfur subunit: AO703_00030; formate dehydrogenase subunit gamma: AO703_00025.
  L-Citrulline <=> L-Arginine. L-Arginine + H2O <=> L-Citrulline + Ammonia (R00552, EC 3.5.3.6). Catalysed by arginine deiminase: AO703_02440.
  L-Arginine <=> D-Arginine (R00567, EC 5.1.1.10). Catalysed by amino-acid racemase: AO703_17155.
  Indole <=> L-Tryptophan. L-Tryptophan + H2O <=> Indole + Pyruvate + Ammonia (R00673, EC 4.1.99.1). Catalysed by tryptophanase: tnaA (AO703_10280), tnaA (AO703_20280).
  Indole <=> L-Tryptophan. L-Serine + Indole <=> L-Tryptophan + H2O (R00674, EC 4.2.1.20). Catalysed by tryptophan synthase alpha chain: AO703_09610; tryptophan synthase beta chain: AO703_09615.
  Pyridoxal phosphate <=> Pyridoxamine phosphate. Pyridoxamine phosphate + H2O + Oxygen <=> Pyridoxal phosphate + Ammonia + Hydrogen peroxide (R00277, EC 1.4.3.5). Catalysed by pyridoxamine 5'-phosphate oxidase: AO703_11225.
  Pyridoxamine phosphate <=> Pyridoxamine. ATP + Pyridoxamine <=> ADP + Pyridoxamine phosphate (R02493, EC 2.7.1.35). Catalysed by pyridoxine kinase: AO703_11215, pdxK.
  D-Gluconic acid <=> D-Glucono-1,5-lactone. D-Glucono-1,5-lactone + H2O <=> D-Gluconic acid (R01519, EC 3.1.1.17). Catalysed by gluconolactonase: AO703_20615.
  D-Glucono-1,5-lactone <=> D-Glucose. D-Glucose + Ubiquinone <=> D-Glucono-1,5-lactone + Ubiquinol (R06620, EC 1.1.5.2). Catalysed by quinoprotein glucose dehydrogenase: AO703_03895.
  D-Gluconic acid <=> 6-Phospho-D-gluconate. ATP + D-Gluconic acid <=> ADP + 6-Phospho-D-gluconate (R01737, EC 2.7.1.12). Catalysed by gluconokinase: idnK (AO703_03495), gntK (AO703_19895).
  2-Dehydro-3-deoxy-D-gluconate <=> (4S)-4,6-Dihydroxy-2,5-dioxohexanoate. 2-Dehydro-3-deoxy-D-gluconate + NAD+ <=> (4S)-4,6-Dihydroxy-2,5-dioxohexanoate + NADH + H+ (R01542, EC 1.1.1.127). Catalysed by 2-dehydro-3-deoxy-D-gluconate 5-dehydrogenase: AO703_17160.
  O-Phospho-L-serine <=> L-Cysteine. O-Phospho-L-serine + Hydrogen sulfide <=> L-Cysteine + Orthophosphate (R07274, EC 2.5.1.47). Catalysed by cysteine synthase: AO703_15165.
  Thiamine <=> Thiamin monophosphate. ATP + Thiamine <=> ADP + Thiamin monophosphate (R02134, EC 2.7.1.89). Catalysed by thiamine kinase: thiK (AO703_08780).
  Thymine <=> Thymidine. Thymidine + Orthophosphate <=> Thymine + 2-Deoxy-D-ribose 1-phosphate (R01570, EC 2.4.2.2, 2.4.2.4). Catalysed by thymidine phosphorylase: AO703_03170; purine/pyrimidine-nucleoside phosphorylase: AO703_04885.
  Thymidine <=> dTMP. ATP + Thymidine <=> ADP + dTMP (R01567, EC 2.7.1.21). Catalysed by thymidine kinase: AO703_11825.
  dTTP <=> dTMP. dTTP + H2O <=> dTMP + Diphosphate (R11323, EC 3.6.1.9, 3.6.1.-). Catalysed by nucleoside triphosphate diphosphatase: mazG; nucleoside triphosphate pyrophosphatase: AO703_19105.
  dTMP <=> Thymine. dTMP + H2O <=> Thymine + 2-Deoxy-D-ribose 1-phosphate (R12956, EC 3.2.2.10). Catalysed by pyrimidine/purine-5'-nucleotide nucleosidase: AO703_16960.
  Thymidine <=> dTMP. dTMP + H2O <=> Thymidine + Orthophosphate (R01569, EC 3.1.3.5, 3.1.3.89, 3.1.3.-). Catalysed by 5'-nucleotidase: AO703_06605; 5'/3'-nucleotidase: surE; 5'-deoxynucleotidase: AO703_14675; pyrimidine 5'-nucleotidase: AO703_03135; 5'-nucleotidase / UDP-sugar diphosphatase: ushA.

Name of this pathway: Metabolic pathways - Enterobacter lignolyticus G5
KEGG pathway kle01100
